# Phosphatidylethanolamine Biosynthesis PE(20:3(5Z,8Z,11Z)-O(14R,15S)/14:0) (SMP0127379, PW128998)

Organism: Homo sapiens
Category: Metabolite Pathway / Metabolic

## Description
Phosphatidylethanolamines (PE) are a class of phospholipids that incorporate a phosphoric acid headgroup into a diacylglycerol backbone. They are the second most abundant phospholipid in eukaryotic cell membranes, and contrary to phosphatidylcholine, it is concentrated with phosphatidylserine in the cell membrane's inner leaflet. In Homo sapiens, there exist two phosphatidylethanolamine biosynthesis pathways. In the visualization, all enzymes that are dark green in colour are membrane-localized. The first pathway synthesizes phosphatidylethanolamine from ethanolamine via the Kennedy pathway. First, the cytosol-localized enzyme choline/ethanolamine kinase catalyzes the conversion of choline into phosphocholine. Second, choline-phosphate cytidylyltransferase, localized to the endoplasmic reticulum membrane, catalyzes the conversion of phosphocholine to CDP-choline. Last, choline/ethanolaminephosphotransferase catalyzes phosphatidylcholine biosynthesis from CDP-choline. It requires either magnesium or manganese ions as cofactors. Phosphatidylethanolamine is also synthesized from phosphatidylserine at the mitochondrial inner membrane by phosphatidylserine decarboxylase. Phosphatidylserine, itself, is synthesized using a base-exchange reaction with phosphatidylcholine. This reaction is catalyzed by phosphatidylserine synthase which is located in the endoplasmic reticulum membrane.

## Proteins
Choline/ethanolamine kinase (CHKB, Q9Y259); Ethanolamine-phosphate cytidylyltransferase (PCYT2, Q99447); PhosphatidylSerine SYnthase; Choline/EthanolaminePhosphoTransferase

## Genes in the diagram
CHKA, PTDSS1, PISD, CEPT1

## Metabolites
Adenosine diphosphate; Adenosine triphosphate; Carbon dioxide; CDP-ethanolamine; Choline; Cytidine monophosphate; Cytidine triphosphate; Ethanolamine; Hydrogen Ion; L-Serine; O-Phosphoethanolamine; Phosphatidylcholine; Pyrophosphate

## Reactions among these elements
1. Ethanolamine + Adenosine triphosphate => O-Phosphoethanolamine + Adenosine diphosphate + Hydrogen Ion; catalyst: Choline/ethanolamine kinase (CHKA)
2. Cytidine triphosphate + O-Phosphoethanolamine => Pyrophosphate + CDP-ethanolamine; catalyst: Ethanolamine-phosphate cytidylyltransferase (PCYT2)

## References
PMID 22791820, PMID 10893425, PMID 19915674, PMID 1618328, PMID 16554811, PMID 15489334, PMID 9083101, PMID 14702039